Aromatic Compound degradation in an organism or community that the file does not name
Subsystem of BiGG (Jingyi-Cai/OptME), a genome-scale metabolic model of an organism or community that the file does not name. It holds 26 reactions.
The model file names no subsystems; reactions are grouped by the subsystem or pathway that their identifiers have in BiGG, VMH, KEGG or MetaCyc, so a group may be only a fragment of its pathway.

1. Benzyl alcohol dehydrogenase (BZALDH), EC 1.1.1.1, 1.1.1.21, 1.1.1.90
   Benzyl alcohol + NAD+ → Benzaldehyde + H+ + NADH  (cytosol)

2. Benzaldehyde dehydrogenase (BZDH), EC 1.2.1.28, 1.2.1.29
   Benzaldehyde + H2O + NAD+ → Benzoate + 2 H+ + NADH  (cytosol)

3. Benzoate CoA ligase (BCOALIG), EC 6.2.1.25
   ATP + Benzoate + CoA + 4 H+ → AMP + Benzoyl-CoA + Diphosphate  (cytosol)

4. Succinyl:benzoate CoA transferase (SUCBZT1)
   Benzoate + 4 H+ + Succinyl-CoA ⇌ Benzoyl-CoA + Succinate  (cytosol)

5. BenzoylCoA reductase (Ech associated, periplasm) 6 protons (BCR6pp)
   Benzoyl-CoA [cytosol] + Ferredoxin (reduced form 4:2) [cytosol] + 6 H+ [compartment p] ⇌ Cyclohexa-1,5-dienecarbonyl-CoA [cytosol] + Ferredoxin (oxidized form 4:2) [cytosol] + 4 H+ [cytosol]

6. Cyclohexa-1,5-dienecarbonyl-CoA hydro-lyase (CHDCCH), EC 4.2.1.100
   Cyclohexa-1,5-dienecarbonyl-CoA + H2O ⇌ 6-Hydroxycyclohex-1-ene-1-carboxyl-CoA  (cytosol)

7. 6-hydroxycyclohex-1-ene-1-carbonyl CoA dehydrogenase (HOCCD), EC 1.1.1.368
   6-Hydroxycyclohex-1-ene-1-carboxyl-CoA + NAD+ ⇌ 6-oxocyclohex-1-ene-1-carboxyl-CoA + 5 H+ + NADH  (cytosol)

8. 6-oxo-cyclohex-1-ene-carbonyl-CoA hydrolase (OCHCCH), EC 3.7.1.21
   6-oxocyclohex-1-ene-1-carboxyl-CoA + 2 H2O + 4 H+ ⇌ 3-Hydroxypimelyl-CoA  (cytosol)

9. 3-hydroxypimeloyl-CoA dehydrogenase (3HOPCD), EC 1.1.1.259, 1.1.1.35
   3-Hydroxypimelyl-CoA + NAD+ ⇌ 3-Oxopimeloyl-CoA + H+ + NADH  (cytosol)

10. Oxopimelylcoa:glutarylcoa acyltransferase (OGCOAAT), EC 2.3.1, 2.3.1.16
   3-Oxopimeloyl-CoA + CoA ⇌ Acetyl-CoA + Glutaryl-CoA mitochondria + 5 H+  (cytosol)

11. Benzoylsuccinyl-CoA thiolase (BSCT)
   CoA + 4 H+ + O-Succinylbenzoyl-CoA ⇌ Benzoyl-CoA + Succinyl-CoA  (cytosol)

12. Benzylsuccinate CoA-transferase (BZSCT), EC 2.8.3.15
   Benzylsuccinate + Succinyl-CoA ⇌ Benzylsuccinyl-CoA + Succinate  (cytosol)

13. Benzylsuccinyl-CoA dehydrogenase (BZSCD)
   Benzylsuccinyl-CoA + FAD ⇌ FADH2 + E-Phenylitaconyl-CoA  (cytosol)

14. Phenylitaconyl-CoA hydratase (PICH), EC 4.2.1.-
   H2O + E-Phenylitaconyl-CoA ⇌ (Hydroxymethylphenyl)succinyl-CoA  (cytosol)

15. 2-[hydroxy(phenyl)methyl]-succinyl-CoA dehydrogenase (HMPSCD)
   (Hydroxymethylphenyl)succinyl-CoA + NAD+ ⇌ H+ + NADH + O-Succinylbenzoyl-CoA  (cytosol)

16. Succinyl:4-hydroxybenzoate CoA transferase (SUCBZT2)
   4-Hydroxybenzoate + Succinyl-CoA ⇌ 4 hydroxybenoyl CoA + Succinate  (cytosol)

17. 4-hydroxybenzoylCoA reducatse (4HBZR)
   4 hydroxybenoyl CoA + Ferredoxin (reduced form 4:2) + 6 H+ → Benzoyl-CoA + Ferredoxin (oxidized form 4:2) + H2O  (cytosol)

18. 4-hydroxybenzaldehyde dehydrogenase (VNDH_2), EC 1.2.1.28, 1.2.1.64
   4-Hydroxybenzaldehyde + H2O + NAD+ → 4-Hydroxybenzoate + 2 H+ + NADH  (cytosol)

19. 4-hydroxybenzoate--coenzyme A ligase (BCOALIG2), EC 6.2.1.27
   4-Hydroxybenzoate + ATP + CoA → 4 hydroxybenoyl CoA + AMP + Diphosphate  (cytosol)

20. Phenylphosphate carboxylase (PHEPC), EC 6.4.1.-
   CO2 + H2O + Phenylphosphate ⇌ 4-Hydroxybenzoate + H+ + Phosphate  (cytosol)

21. P-cresol transport vis diffusion (extra-organism to periplasm) (CREStex)
   P-Cresol [compartment p] ⇌ P-Cresol [extracellular space]

22. Benzylsuccinate synthase (BZSS), EC 4.1.99.11
   Fumarate + Toluene ⇌ Benzylsuccinate  (cytosol)

23. P-cresol methylhydroxylase (membrane bound, enzyme) (PCMEH2pp)
   P-Cresol + H2O + 2 Periplasmic cytochromes c type oxidized → 4-Hydroxy-benzyl alcohol + 2 H+ + 2 Periplasmic cytochromes c type - reduced  (compartment p)

24. P-cresol methylhydroxylase / 4-hydroxybenzyl alcohol dehydrogenase(membrane bound, enzyme) (PCMEH3pp)
   4-Hydroxy-benzyl alcohol [compartment p] + Menaquinone 8 [cytosol] → 4-Hydroxybenzaldehyde [compartment p] + Menaquinol 8 [cytosol]

25. Phenol transport via diffusion (extra-organism to periplasm) (PHENOLtex)
   Phenol [compartment p] ⇌ Phenol [extracellular space]

26. Phenylphosphate synthase (PHEPS), EC 2.7.9.-
   ATP + H2O + Phenol → AMP + 2 H+ + Phosphate + Phenylphosphate  (cytosol)